One subsystem of AGORA2 Salmonella enterica subsp enterica serovar Agona str 72 A 52, a genome-scale metabolic model of Salmonella enterica subsp enterica serovar Agona str 72 A 52, version 2.01: 21 reactions and 19 genes.

1. acetyl-CoA C-acyltransferase (butanoyl-CoA) (r), EC 2.3.1.16
   Acetyl-CoA + Butanoyl-CoA ⇌ 3-Oxohexanoyl-CoA + CoA  (cytosol)
   Genes: (SA72_RS12285 or SA72_RS17925 or WP_001248128.1 or WP_000438781.1) or (SA72_RS12285 or SA72_RS17925 or SA72_RS08300 or WP_000665980.1)
   MetaNetX MNXR343

2. acetyl-CoA C-acyltransferase (hexanoyl-CoA) (r), EC 2.3.1.16
   Acetyl-CoA + Hexanoyl-CoA (n-C6:0CoA) ⇌ 3-Oxooctanoyl-CoA + CoA  (cytosol)
   Genes: SA72_RS12285 or SA72_RS17925 or WP_001248128.1 or WP_000438781.1
   MetaNetX MNXR344

3. acetyl-CoA C-acyltransferase (octanoyl-CoA) (r), EC 2.3.1.16
   Acetyl-CoA + Octanoyl-CoA (n-C8:0CoA) ⇌ 3-Oxodecanoyl-CoA + CoA  (cytosol)
   Genes: WP_001248128.1 or SA72_RS17925 or WP_000438781.1 or SA72_RS12285
   MetaNetX MNXR345

4. acetyl-CoA C-acyltransferase (decanoyl-CoA) (r), EC 2.3.1.16
   Acetyl-CoA + Decanoyl-CoA (n-C10:0CoA) ⇌ 3-Oxododecanoyl-CoA + CoA  (cytosol)
   Genes: SA72_RS12285 or SA72_RS17925 or WP_001248128.1 or WP_000438781.1
   MetaNetX MNXR346

5. acetyl-CoA C-acyltransferase (dodecanoyl-CoA) (r), EC 2.3.1.16
   Acetyl-CoA + Dodecanoyl-CoA (n-C12:0CoA) ⇌ 3-Oxotetradecanoyl-CoA + CoA  (cytosol)
   Genes: SA72_RS12285 or SA72_RS17925 or WP_001248128.1 or WP_000438781.1
   MetaNetX MNXR347

6. acetyl-CoA C-acyltransferase (tetradecanoyl-CoA) (r), EC 2.3.1.16
   Acetyl-CoA + Tetradecanoyl-CoA (n-C14:0CoA) ⇌ 3-oxopalmitoyl-CoA(4-) + CoA  (cytosol)
   Genes: WP_001248128.1 or WP_000438781.1 or SA72_RS17925 or SA72_RS12285
   MetaNetX MNXR348

7. O-Acylcarnitine acylhydrolase
   H2O + O-Acylcarnitine ⇌ R total + L-Carnitine + H+  (cytosol)
   Genes: WP_000815468.1 or SA72_RS24740

8. crotonobetainyl-CoA: carnitine CoA transferase, EC 2.8.3.21
   L-Carnitine + crotonobetainyl-CoA ⇌ L-Carnitinyl-CoA + crotonobetaine  (cytosol)
   Genes: SA72_RS09260
   MetaNetX MNXR94174

9. Butyrobetainyl-CoA conversion to crotonobetainyl-CoA
   gamma-butyrobetainyl-CoA + NAD+ ⇌ crotonobetainyl-CoA + H+ + NADH  (cytosol)

10. Acylcoa Hydrolase, Cis, Cis-11, 14-Eicosadienoyl Coenzyme A
   cis,cis-11,14-eicosadienoyl-CoA + H2O → CoA + Cis,Cis-11,14-Eicosadienoic Acid + H+  (cytosol)
   Genes: SA72_RS25385 or WP_000425488.1

11. (13Z,16Z)-Docosadi-13,16-enoyl-CoA hydrolase
   (13Z,16Z)-Docosadi-13,16-enoyl-CoA + H2O ⇌ CoA + 13,16-Docosadienoic acid + 2 H+  (cytosol)
   Genes: WP_000425488.1 or SA72_RS25385

12. fatty-acyl-ACP hydrolase, EC 3.1.2.21
   H2O + Octanoyl-ACP (n-C8:0ACP) → acyl carrier protein + H+ + octanoate (n-C8:0)  (cytosol)
   Genes: WP_000425488.1 or SA72_RS25385
   MetaNetX MNXR82687

13. Acetyl Coenzyme A Acp Transacylase, EC 2.3.1.38
   acyl carrier protein + Acetyl-CoA ⇌ Acetyl-ACP + CoA  (cytosol)
   Genes: SA72_RS26300 and SA72_RS26280
   MetaNetX MNXR35617

14. fatty-acyl-ACP hydrolase
   Decanoyl-ACP (n-C10:0ACP) + H2O ⇌ acyl carrier protein + caprate + H+  (cytosol)
   Genes: SA72_RS25385 or WP_000425488.1

15. Malonyl Coenzyme A-Acp Transacylase, EC 2.3.1.85
   acyl carrier protein + Malonyl-CoA ⇌ CoA + Malonyl-[acyl-carrier protein]  (cytosol)
   Genes: SA72_RS26295
   MetaNetX MNXR35619

16. (3S)-3-Hydroxyacyl-CoA:NAD+ oxidoreductase
   (S)-3-Hydroxyacyl-CoA + NAD+ ⇌ 3-Oxoacyl-CoA + H+ + NADH  (cytosol)
   Genes: SA72_RS17920 or SA72_RS12290

17. Palmitoyl Coenzyme A Hydrolase, EC 3.1.2.2
   clupanodonyl CoA + H2O → clupanodonic acid + CoA + H+  (cytosol)
   Genes: WP_000425488.1 or SA72_RS25385

18. Palmitoyl Coenzyme A Hydrolase, EC 3.1.2.2
   11Z,14Z,17Z-Eicosatrienoyl Coenzyme A + H2O → 11,14,17-Eicosatrienoic acid + CoA + H+  (cytosol)
   Genes: WP_000425488.1 or SA72_RS25385

19. Palmitoyl Coenzyme A Hydrolase, EC 3.1.2.2
   adrenyl coenzyme A + H2O → adrenic acid + CoA + H+  (cytosol)
   Genes: WP_000425488.1 or SA72_RS25385

20. Palmitoyl-CoA:retinol O-acyltransferase
   O2 + Palmitoyl-CoA (n-C16:0CoA) + All-trans-Retinol → Retinyl Palmitate + CoA + H2O  (cytosol)
   Genes: SA72_RS17680 or WP_000086692.1

21. (5-Glutamyl)-Peptide:Amino-Acid 5-Glutamyltransferase Arachidonic Acid Metabolism, EC 3.4.19.14
   H2O + leukotriene C4(2-) ⇌ L-glutamate + Leukotriene D4  (cytosol)
   Genes: WP_001113057.1
   MetaNetX MNXR100134

Subsystem: Fatty acid oxidation